One subsystem of S64_minglc_871_04-11-2021 (andreas-wagner-uzh/community-assembly-2022), a genome-scale metabolic model of an organism or community that the file does not name: 5 reactions.
The model file names no subsystems; reactions are grouped by the subsystem or pathway that their identifiers have in BiGG, VMH, KEGG or MetaCyc, so a group may be only a fragment of its pathway.

reaction | equation | compartment | EC | gene rule | PMID
5,10-Methylenetetrahydromethanopterin:coenzyme-F420 oxidoreductase | H+ + Coenzyme F420 + 5,10-Methylenetetrahydromethanopterin <-> Reduced coenzyme F420 + 5,10-Methenyltetrahydromethanopterin | cytosol | - | - | -
(2R)-O-phospho-3-sulfolactate sulfo-lyase | (2R)-Phosphosulfolactate <-> Phosphoenolpyruvate + Sulfite | cytosol | - | - | -
(R)-2-phospho-3-sulfolactate phosphohydrolase | H2O + (2R)-Phosphosulfolactate <-> Phosphate + (2R)-3-Sulfolactate | cytosol | - | - | -
Methane,NADH:oxygen oxidoreductase (hydroxylating) | NADH + O2 + H+ + Methane -> H2O + NAD + meoh | cytosol | - | - | -
S-(hydroxymethyl)glutathione dehydrogenase | NAD + hmgth -> NADH + H+ + Sfglutth | cytosol | - | - | -

Subsystem: Methane metabolism